EMBL GEMs Campylobacter jejuni subsp jejuni NCTC 11168 ATCC 700819: Threonine and Lysine Metabolism
Organism: Campylobacter jejuni subsp jejuni NCTC 11168 ATCC 700819
13 reactions and 13 genes.
The model file names no subsystems; reactions are grouped by the subsystem or pathway that their identifiers have in BiGG, VMH, KEGG or MetaCyc, so a group may be only a fragment of its pathway.

reaction | equation | compartment | EC | gene rule | PMID
Aspartate kinase | L-Aspartate + ATP <-> 4-Phospho-L-aspartate + ADP | cytosol | 2.7.2.4 | YP_002344012.1 | -
Aspartate-semialdehyde dehydrogenase | L-Aspartate 4-semialdehyde + NADP+ + Phosphate <-> 4-Phospho-L-aspartate + H+ + NADPH | cytosol | 1.2.1.11 | YP_002344418.1 | -
L-allo-threonine dehydrogenase | L-Allo-threonine + NADP+ <-> L-2-Amino-3-oxobutanoate + H+ + NADPH | cytosol | 1.1.1.381 | YP_002344240.1 | -
Homoserine dehydrogenase (NADPH) | L-Homoserine + NADP+ <-> L-Aspartate 4-semialdehyde + H+ + NADPH | cytosol | 1.1.1.3 | YP_002343609.1 | -
Dihydrodipicolinate synthase | L-Aspartate 4-semialdehyde + Pyruvate -> 2,3-Dihydrodipicolinate + H+ + 2 H2O | cytosol | - | YP_002343915.1 or YP_002344213.1 | -
Dihydrodipicolinate reductase (NADPH) | 2,3-Dihydrodipicolinate + H+ + NADPH -> NADP+ + 2,3,4,5-Tetrahydrodipicolinate | cytosol | 1.3.1.26 | YP_002343655.1 | -
Tetrahydrodipicolinate succinylase | H2O + Succinyl-CoA + 2,3,4,5-Tetrahydrodipicolinate -> CoA + N-Succinyl-2-L-amino-6-oxoheptanedioate | cytosol | 2.3.1.117 | YP_002344974.1 | -
Succinyldiaminopimelate transaminase | 2-Oxoglutarate + N-Succinyl-LL-2,6-diaminoheptanedioate <-> L-Glutamate + N-Succinyl-2-L-amino-6-oxoheptanedioate | cytosol | 2.6.1.17 | - | -
Homoserine kinase | ATP + L-Homoserine -> ADP + H+ + O-Phospho-L-homoserine | cytosol | 2.7.1.39 | YP_002343594.1 | -
Threonine synthase | H2O + O-Phospho-L-homoserine -> Phosphate + L-Threonine | cytosol | 4.2.3.1 | YP_002344219.1 | -
Succinyl-diaminopimelate desuccinylase | H2O + N-Succinyl-LL-2,6-diaminoheptanedioate -> LL-2,6-Diaminoheptanedioate + Succinate | cytosol | 3.5.1.18 | YP_002344443.1 | -
Diaminopimelate epimerase | LL-2,6-Diaminoheptanedioate <-> Meso-2,6-Diaminoheptanedioate | cytosol | 5.1.1.7 | YP_002344903.1 | -
Diaminopimelate decarboxylase | Meso-2,6-Diaminoheptanedioate + H+ -> CO2 + L-Lysine | cytosol | 4.1.1.20 | YP_002343752.1 | -